One subsystem of allOutput (diCenzo-GC/S_meliloti_pSymA_swapping), a genome-scale metabolic model of an organism or community that the file does not name: 43 reactions and 31 genes.
The model file names no subsystems; reactions are grouped by the subsystem or pathway that their identifiers have in BiGG, VMH, KEGG or MetaCyc, so a group may be only a fragment of its pathway.

1. 5-Aminolevulinate hydro-lyase(adding 5-aminolevulinate and, EC 4.2.1.24
   2 5-Aminolevulinate => 2 H2O + H+ + Porphobilinogen  (cytosol)
   Genes: smc01766 or (smc01766)

2. Porphobilinogen ammonia-lyase (polymerizing), EC 2.5.1.61, 4.3.1.8
   H2O + 4 Porphobilinogen => 4 NH3 + Hydroxymethylbilane  (cytosol)
   Genes: smc03231 or (smc03231)

3. Hydroxymethylbilane hydro-lyase(cyclizing), EC 4.2.1.75
   Hydroxymethylbilane <=> H2O + UroporphyrinogenIII  (cytosol)
   Genes: smc03232 or (smc03232)

4. S-Adenosyl-L-methionine:uroporphyrin-III C-methyltransferase, EC 2.1.1.107
   2 S-Adenosyl-L-methionine + UroporphyrinogenIII <=> 2 H+ + 2 S-Adenosyl-homocysteine + Precorrin 2  (cytosol)
   Genes: (smc01053 or Annotation_Ak83.CDS.2771 or smc04284) or ((smc01053 or smc04284))

5. S-Adenosyl-L-methionine:precorrin-4 C20-methyltransferase, EC 2.1.1.130
   H+ + S-Adenosyl-L-methionine + Precorrin 2 <=> S-Adenosyl-homocysteine + Precorrin 3A  (cytosol)
   Genes: smc03191 or (smc03191)

6. S-Adenosyl-L-methionine:1-precorrin-6Y C5,15-methyltransferase, EC 2.1.1.132
   2 S-Adenosyl-L-methionine + Precorrin 6B <=> 2 H+ + CO2 + 2 S-Adenosyl-homocysteine + Precorrin 8  (cytosol)
   Genes: (smc03188 or smc03188) or (smc03188 or smc03188)

7. S-Adenosyl-L-methionine:precorrin-3B C17-methyltransferase, EC 2.1.1.131
   S-Adenosyl-L-methionine + Precorrin 3B <=> 2 H+ + S-Adenosyl-homocysteine + Precorrin 4  (cytosol)
   Genes: (smc04285 or smc03190) or (smc04285 or smc03190)

8. S-adenosyl-L-methionine:precorrin-4 C11 methyltransferase, EC 2.1.1.133
   S-Adenosyl-L-methionine + Precorrin 4 <=> H+ + S-Adenosyl-homocysteine + Precorrin 5  (cytosol)
   Genes: smc03187 or (smc03187)

9. Precorrin 5 <=> Precorrin 6X, EC 2.1.1.152
   H2O + S-Adenosyl-L-methionine + Precorrin 5 <=> 2 H+ + S-Adenosyl-homocysteine + Acetate + Precorrin 6A  (cytosol)
   Genes: smc03194 or (smc03194)

10. precorrin-3B C17-methyltransferase, EC 2.1.1.131
   S-Adenosyl-L-methionine + Cobalt-precorrin 3 <=> H+ + S-Adenosyl-homocysteine + Cobalt-precorrin 4  (cytosol)
   Genes: (smc04285 or smc03190) or (smc04285 or smc03190)

11. cobalt-precorrin-4 methyltransferase, EC 2.1.1.133
   S-Adenosyl-L-methionine + Cobalt-precorrin 4 <=> S-Adenosyl-homocysteine + Cobalt-precorrin 5  (cytosol)
   Genes: smc03187 or (smc03187)

12. rxn07588, EC 2.1.1.-, 2.1.1.132
   S-Adenosyl-L-methionine + Cobalt-precorrin 6B <=> H+ + S-Adenosyl-homocysteine + Cobalt-precorrin 7  (cytosol)
   Genes: smc03188 or smc03188

13. rxn07589, EC 2.1.1.196
   S-Adenosyl-L-methionine + Cobalt-precorrin 7 <=> CO2 + S-Adenosyl-homocysteine + Cobalt-precorrin 8  (cytosol)
   Genes: smc03188 or smc03188

14. precorrin-8X methylmutase, EC 5.4.1.2, 5.4.99.60
   Cobalt-precorrin 8 <=> Cobyrinate  (cytosol)
   Genes: smc03192 or (smc03192)

15. rxn06979, EC 6.3.5.11
   2 H2O + 2 ATP + 2 L-Glutamine + Cobyrinate <=> 2 H+ + 2 Phosphate + 2 ADP + 2 L-Glutamate + Cob(II)yrinate diamide  (cytosol)
   Genes: smc04282 or smc04282

16. adenosylcobyric acid synthase (glutamine-hydrolysing), EC 6.3.5.10
   4 H2O + 4 ATP + 4 L-Glutamine + Adenosyl cobyrinate diamide <=> 4 H+ + 4 Phosphate + 4 ADP + 4 L-Glutamate + Adenosylcobyric acid  (cytosol)
   Genes: smc04309 or smc04309

17. adenosylcobyric acid:(R)-1-aminopropan-2-yl phosphate ligase, EC 6.3.1.10
   ATP + Adenosylcobyric acid + (R)-1-Aminopropan-2-yl phosphate <=> 2 H+ + Phosphate + ADP + Adenosyl cobinamide phosphate  (cytosol)
   Genes: smc04279 or smc04279

18. Adenosyl cobinamide kinase, EC 2.7.1.156
   ATP + Adenosyl cobinamide <=> H+ + ADP + Adenosyl cobinamide phosphate  (cytosol)
   Genes: smc04305 or (smc04305)

19. Adenosyl cobinamide phosphate guanyltransferase, EC 2.7.7.62
   H+ + GTP + Adenosyl cobinamide phosphate <=> PPi + Adenosylcobinamide-GDP  (cytosol)
   Genes: smc04305 or (smc04305)

20. Adenosylcobalamin 5'-phosphate synthase, EC 2.7.8.26
   alpha-Ribazole + Adenosylcobinamide-GDP <=> Calomide + GMP  (cytosol)
   Genes: smc04215 or smc04215

21. cob(I)alamin adenosyltransferase, EC 2.5.1.17
   ATP + Cbl <=> Calomide + Triphosphate  (cytosol)
   Genes: (smc04302 or smc00731) or ((smc04302 or smc00731))

22. ATP:cob(I)yrinic acid-a,c-diamide Cobeta-adenosyltransferase, EC 2.5.1.17
   ATP + Cob(I)yrinate diamide <=> Triphosphate + Adenosyl cobyrinate diamide  (cytosol)
   Genes: (smc04302 or smc00731) or ((smc04302 or smc00731))

23. ATP:cobinamide Cobeta-adenosyltransferase, EC 2.5.1.17
   ATP + Cobinamide <=> Triphosphate + Adenosyl cobinamide  (cytosol)
   Genes: (smc04302 or smc00731) or ((smc04302 or smc00731))

24. rxn04413, EC 2.7.1.156
   GTP + Adenosyl cobinamide <=> H+ + GDP + Adenosyl cobinamide phosphate  (cytosol)
   Genes: smc04305 or (smc04305)

25. adenosylcobyric acid:(R)-1-aminopropan-2-ol ligase (ADP-forming), EC 6.3.1.10
   ATP + Adenosylcobyric acid + 1-Aminopropan-2-ol <=> H+ + Phosphate + ADP + Adenosyl cobinamide  (cytosol)
   Genes: smc04279 or smc04279

26. cobaltochelatase, EC 6.6.1.2
   Co2+ + H2O + ATP + Hydrogenobyrinate diamide <=> 2 H+ + Phosphate + ADP + Cob(II)yrinate diamide  (cytosol)
   Genes: (smc00701 or smc00700) or ((smc00701 or smc00700))

27. cob(II)yrinic acid-a,c-diamide:FMN oxidoreductase, EC 1.16.8.1
   FMNH2 + 2 Cob(II)yrinate diamide <=> 2 H+ + FMN + 2 Cob(I)yrinate diamide  (cytosol)
   Genes: smc00166 or (smc00166)

28. rxn07586, EC 3.7.1.12
   H2O + Cobalt-precorrin 5 <=> H+ + Acetaldehyde + Cobalt-precorrin 5B  (cytosol)
   Genes: smc04285 or smc04285

29. precorrin-6Y:NADP+ oxidoreductase, EC 1.3.1.54
   NADP + Precorrin 6B <=> NADPH + H+ + Precorrin 6A  (cytosol)
   Genes: smc03189 or smc03189

30. Precorrin 8X 11,12-methylmutase, EC 5.4.1.2, 5.4.99.61
   H+ + Precorrin 8 <=> Hydrogenobyrinate  (cytosol)
   Genes: smc03192 or (smc03192)

31. S-Adenosyl-L-methionine:uroporphyrin-III C-methyltransferase, EC 1.3.1.76
   NAD + Precorrin 2 <=> NADH + H+ + Sirohydrochlorin  (cytosol)
   Genes: ((smc01053 or Annotation_Ak83.CDS.2771 or smc04284) or (smc01053 or Annotation_Ak83.CDS.2771)) or (((smc01053 or smc04284) or (smc01053)))

32. S-Adenosyl-L-methionine:uroporphyrin-III C-methyltransferase, EC 4.99.1.4
   2 H+ + Siroheme <=> Fe2+ + Sirohydrochlorin  (cytosol)
   Genes: (smc01053 or Annotation_Ak83.CDS.2771) or ((smc01053))

33. Protoporphyrin ferro-lyase, EC 4.99.1.1
   Fe2+ + Protoporphyrin <=> 2 H+ + Heme  (cytosol)
   Genes: smc04019 or (smc04019)

34. Heme O synthase, EC 2.5.1.-
   H2O + Heme + Farnesyldiphosphate <=> PPi + hemeO  (cytosol)
   Genes: smc00450 or (smc00450)

35. Uroporphyrinogen-III carboxy-lyase, EC 4.1.1.37
   4 H+ + UroporphyrinogenIII <=> 4 CO2 + CoproporphyrinogenIII  (cytosol)
   Genes: smc02794 or (smc02794)

36. Coproporphyrinogen:oxygen oxidoreductase(decarboxylating), EC 1.3.3.3
   2 H+ + O2 + CoproporphyrinogenIII <=> 2 H2O + 2 CO2 + ProtoporphyrinogenIX  (cytosol)
   Genes: smc00180 or (smc00180)

37. Protoporphyrinogen-IX:oxygen oxidoreductase, EC 1.3.3.4
   3 O2 + 2 ProtoporphyrinogenIX => 6 H2O + 2 Protoporphyrin  (cytosol)
   Genes: unknown gene

38. Nicotinate-nucleotide:dimethylbenzimidazole, EC 2.4.2.21
   Nicotinate ribonucleotide + Dimethylbenzimidazole <=> H+ + Niacin + alpha-Ribazole 5'-phosphate  (cytosol)
   Genes: smc04214 or (smc04214)

39. alpha-ribazole 5-phosphate phosphatase, EC 3.1.3.73
   H2O + alpha-Ribazole 5'-phosphate => H+ + Phosphate + alpha-Ribazole  (cytosol)
   Genes: unknown gene

40. Uroporphyrinogen I carboxy-lyase, EC 4.1.1.37
   4 H+ + UroporphyrinogenI <=> 4 CO2 + CoproporphyrinogenI  (cytosol)
   Genes: smc02794 or (smc02794)

41. precorrin-6A reductase, EC 1.3.1.54
   NADPH + H+ + Cobalt-precorrin 6 <=> NADP + Cobalt-precorrin 6B  (cytosol)
   Genes: smc03189 or smc03189

42. L-threonine-O-3-phosphate carboxy-lyase, EC 4.1.1.81
   H+ + L-Threonine phosphate => CO2 + (R)-1-Aminopropan-2-yl phosphate  (cytosol)
   Genes: smc04281 or (smc04281)

43. L-Glutamyl-tRNA(Glu) synthetase, EC 6.1.1.17, 6.1.1.24
   tRNA-Glu + H+ + ATP + L-Glutamine => PPi + AMP + L-Glutamyl-tRNA-Glu  (cytosol)
   Genes: smc03172 or smc03172

Genes: smc01766, smc03231, smc04019, smc01053, Annotation_Ak83.CDS.2771, smc03232, smc04284, smc02794, smc00180, smc03191, smc04214, smc03188, smc03189, smc03192, smc04285, smc03190, smc03187, smc03194, smc04302, smc00731, smc04305, smc04215, smc04309, smc04279, smc04281, smc03172, smc04282, smc00450, smc00701, smc00700, smc00166

Subsystem: Porphyrin and chlorophyll metabolism